SRR9222363.asm1 (Gibbons-Lab/2021_microbiome_course_data): Amino acids and related molecules
Organism: an organism or community that the file does not name
16 reactions and 11 genes.
The model file names no subsystems; reactions are grouped by the subsystem or pathway that their identifiers have in BiGG, VMH, KEGG or MetaCyc, so a group may be only a fragment of its pathway.

- L-Arginine + H2O => L Ornithine + Urea in the cytosol. Arginase (EC 3.5.3.1), encoded by k141_36_10. Rhea 20569, 20570; KEGG R00551; MetaNetX MNXR95945.
- 2-Oxoglutarate + L Ornithine => L-Glutamate 5-semialdehyde + L-Glutamate in the cytosol. Ornithine transaminase (EC 2.6.1.13), encoded by k141_36_9. Rhea 25160, 25161; KEGG R00667; MetaNetX MNXR102220.
- L-Glutamate + 3-(Imidazol-4-yl)-2-oxopropyl phosphate <=> 2-Oxoglutarate + L-Histidinol phosphate in the cytosol. Histidinol phosphate transaminase (EC 2.6.1.9), encoded by k141_89_187. Rhea 23744, 23745; KEGG R03243; MetaNetX MNXR95852.
- (R)-2,3-Dihydroxy-3-methylpentanoate => R 2 Oxo 3 methylpentanoate + H2O in the cytosol. Dihydroxy acid dehydratase  2 3 dihydroxy 3 methylpentanoate, encoded by k141_80_207. MetaNetX MNXR97360.
- H2O + L-Isoleucine + NAD+ <=> R 2 Oxo 3 methylpentanoate + H+ + NADH + Ammonium in the cytosol. Isoleucine dehydrogenase (EC 1.4.1.20, 1.4.1.9), no gene assigned. MetaNetX MNXR100816.
- L-Glutamine + 5-[(5-phospho-1-deoxyribulos-1-ylamino)methylideneamino]-1-(5-phosphoribosyl)imidazole-4-carboxamide => 5-Amino-1-(5-Phospho-D-ribosyl)imidazole-4-carboxamide + D-erythro-1-(Imidazol-4-yl)glycerol 3-phosphate + L-Glutamate + H+ in the cytosol. Imidazole glycerol 3 phosphate synthase (EC 2.4.2.-, 4.1.3.-), encoded by k141_4_135. Rhea 24793, 24794; KEGG R04558; MetaNetX MNXR100811.
- D-erythro-1-(Imidazol-4-yl)glycerol 3-phosphate => H2O + 3-(Imidazol-4-yl)-2-oxopropyl phosphate in the cytosol. Imidazoleglycerol phosphate dehydratase (EC 4.2.1.19), encoded by k141_89_186. Rhea 11040, 11041; KEGG R03457; MetaNetX MNXR100813.
- 4-Imidazolone-5-propanoate + H2O => N-Formimidoyl-L-glutamate in the cytosol. Imidazolonepropionase (EC 3.5.2.7), encoded by k141_3_123. Rhea 23660, 23661; KEGG R02288; MetaNetX MNXR100896.
- L Methionine S oxide + Reduced thioredoxin => H2O + L-Methionine + Oxidized thioredoxin in the cytosol. L methionine S oxide reductase  trdrd (EC 1.8.4.13, 1.8.4.14), encoded by k141_49_42. KEGG R02025; MetaNetX MNXR101484.
- Hydrogen peroxide + L-Methionine => H2O + L methionine R oxide in the cytosol. L methionine R oxide  H2O2, encoded by k141_49_42. MetaNetX MNXR101486.
- L methionine R oxide + Reduced thioredoxin => H2O + L-Methionine + Oxidized thioredoxin in the cytosol. L methionine R oxide reductase  trdrd, encoded by k141_49_42. MetaNetX MNXR101485.
- H2O + 1-(5-Phosphoribosyl)-AMP => 1-(5-Phosphoribosyl)-5-[(5-phosphoribosylamino)methylideneamino]imidazole-4-carboxamide in the cytosol. Phosphoribosyl AMP cyclohydrolase (EC 3.5.4.19), encoded by k141_4_134. Rhea 20049, 20050; KEGG R04037; MetaNetX MNXR103154.
- H2O + S-Ribosyl-L-homocysteine => L-Homocysteine + D-Ribose in the cytosol. 5 deoxyribos 5 ylhomocysteinase (EC 4.4.1.21), no gene assigned. MetaNetX MNXR104027.
- Methanethiol + O-Succinyl-L-homoserine => H+ + L-Methionine + Succinate in the cytosol. O succinylhomoserine lyase  methanethiol (EC 4.2.99.9), encoded by k141_86_27. MetaNetX MNXR104383.
- L-Cysteine + H2O => Hydrogen sulfide + Ammonium + Pyruvate in the cytosol. Tryptophanase  L cysteine (EC 4.4.1.1, 4.4.1.28, 4.4.1.8), encoded by k141_86_27. Rhea 24931, 24932; KEGG R00782; MetaNetX MNXR96994.
- 2-keto-4-methylthiobutyrate + L-Aspartate => L-Methionine + Oxaloacetate in the cytosol. 2 keto 4 methylthiobutyrate transamination, encoded by k141_84_50. MetaNetX MNXR105129.